Biosynthesis of siderophore group nonribosomal peptides - Bacillus licheniformis DSM 13 = ATCC 14580
KEGG pathway bld01053
Organism: Bacillus licheniformis DSM 13 = ATCC 14580 (Prokaryotes > Bacteria > Bacilli > Bacillus)
The steps and any description are KEGG's general ones. This genome's genes are matched to them by orthology.
Class: Metabolism > Metabolism of terpenoids and polyketides

Reactions
  Chorismate <=> Isochorismate (R01717, EC 5.4.4.2). Catalysed by isochorismate synthase: dhbC (BLi03901); menaquinone-specific isochorismate synthase: menF (BLi03223).
  Isochorismate => (2S,3S)-2,3-Dihydro-2,3-dihydroxybenzoate. Isochorismate + H2O <=> (2S,3S)-2,3-Dihydro-2,3-dihydroxybenzoate + Pyruvate (R03037, EC 3.3.2.1). Catalysed by bifunctional isochorismate lyase / aryl carrier protein: dhbB (BLi03899).
  (2S,3S)-2,3-Dihydro-2,3-dihydroxybenzoate => 2,3-Dihydroxybenzoate. (2S,3S)-2,3-Dihydro-2,3-dihydroxybenzoate + NAD+ <=> 2,3-Dihydroxybenzoate + NADH + H+ (R01505, EC 1.3.1.28). Catalysed by 2,3-dihydro-2,3-dihydroxybenzoate dehydrogenase: dhbA (BLi03902).
  2,3-Dihydroxybenzoate => Enterochelin. 6 ATP + 3 2,3-Dihydroxybenzoate + 3 L-Serine <=> Enterochelin + 6 AMP + 6 Diphosphate (R07644, EC 6.3.2.14). Catalysed by bifunctional isochorismate lyase / aryl carrier protein: dhbB; 2,3-dihydroxybenzoate---[aryl-carrier protein] ligase: dhbE (BLi03900).

Other genes on the map
  dhbF (BLi03898): dimodular nonribosomal peptide synthase DhbF [K04780; EC 6.2.1.66]

Compounds on the reference map, across all species
Citrate; 2,3-Dihydroxybenzoate; 3,4-Dihydroxybenzoate; Chorismate; Spermidine; Salicylate; Isochorismate; 3-Dehydroshikimate; (2S,3S)-2,3-Dihydro-2,3-dihydroxybenzoate; Enterochelin; Vibriobactin; Pyochelin; Yersiniabactin; Mycobactin S; Corynebactin; Myxochelin A; Myxochelin B; 3,4-Dihydroxybenzoyl-[aryl-carrier protein]; (3,4-Dihydroxybenzoyl)adenylate; N-Citryl-spermidine; N1-(3,4-Dihydroxybenzoyl)-N8-citryl spermidine; N8,N'8-Citryl-bis(spermidine); N1-(3,4-Dihydroxybenzoyl)-N8,N'8-citryl-bis(spermidine); Petrobactin

Related pathways
  Phenylalanine, tyrosine and tryptophan biosynthesis
